One subsystem of 2702.327 (emmamglass/Gardnerella_Pangenome), a genome-scale metabolic model of Gardnerella vaginalis: 4 reactions and 1 gene.
The model file names no subsystems; reactions are grouped by the subsystem or pathway that their identifiers have in BiGG, VMH, KEGG or MetaCyc, so a group may be only a fragment of its pathway.
Gene identifiers with a prefix, such as lmoi:VV02_08280, appear to be sequence matches in KEGG and can belong to other species.

reaction | equation | compartment | EC | gene rule | PMID
4-isopropenyl-7-methyloxepan-2-one lactonohydrolase | (4S,7R)-4-Isopropenyl-7-methyl-2-oxo-oxepanone + H2O => (3S)-6-Hydroxy-3-isopropenyl-heptanoate + H+ | cytosol | 3.1.1.83 | lmoi:VV02_08280 | -
Monoterpene Epsilon-Lactone Hydrolase | (3S,6S)-6-Isopropenyl-3-methyl-2-oxo-oxepanone => (5S)-6-Hydroxy-5-isopropenyl-2-methylhexanoate | cytosol | 3.1.1.83 | lmoi:VV02_08280 | -
Monoterpene Epsilon-Lactone Hydrolase | (4R,7R)-4-Isopropenyl-7-methyl-2-oxo-oxepanone => (3R)-6-Hydroxy-3-isopropenyl-heptanoate | cytosol | 3.1.1.83 | lmoi:VV02_08280 | -
Isopropenylmethyloxepan-2-One Lactonohydrolase | (3S,6R)-6-Isopropenyl-3-methyl-2-oxo-oxepanone => (5R)-6-Hydroxy-5-isopropenyl-2-methylhexanoate | cytosol | 3.1.1.83 | lmoi:VV02_08280 | -

Subsystem: Limonene and pinene degradation